AGORA2 Escherichia coli DEC10F: NAD metabolism
Organism: Escherichia coli DEC10F
19 reactions and 26 genes.

reaction | equation | compartment | EC | gene rule | PMID
L-aspartate oxidase | L-aspartate + Water + O2 -> Hydrogen peroxide + Ammonium + Oxaloacetate | cytosol | 1.4.3.16 | BD14_RS09785 or WP_001094463.1 | -
L-aspartate oxidase | L-aspartate + Fumarate -> proton + Iminoaspartate + Succinate | cytosol | 1.4.3.16 | - | -
quinolinate synthase | Dihydroxyacetone phosphate + Iminoaspartate -> 2 Water + hydrogenphosphate + quinolinate(2-) | cytosol | 4.1.99.- | 868185.3.1273.peg | -
Nicotinate-Nucleotide Diphosphorylase (Carboxylating) | 2 proton + 5-Phospho-alpha-D-ribose 1-diphosphate + quinolinate(2-) -> Carbon dioxide + Nicotinate D-ribonucleotide + Diphosphate | cytosol | 2.4.2.19 | 868185.3.380.peg | -
Nicotinate-Nucleotide Adenylyltransferase | ATP + proton + Nicotinate D-ribonucleotide -> Deamino-NAD+ + Diphosphate | cytosol | 2.7.7.1, 2.7.7.18 | 868185.3.1177.peg | -
NAD synthase (nh3) | ATP + Deamino-NAD+ + Ammonium -> AMP + proton + Nicotinamide adenine dinucleotide + Diphosphate | cytosol | 6.3.1.5, 6.3.5.1 | 868185.3.2636.peg | -
NAD Synthase (Glutamine-Hydrolysing) | ATP + Deamino-NAD+ + L-glutamine + Water -> AMP + L-glutamate + proton + Nicotinamide adenine dinucleotide + Diphosphate | cytosol | 6.3.5.1 | WP_000970119.1 | -
Nicotinate-nucleotide dimethylbenzimidazole phosphoribosyltransferase | 5,6-Dimethylbenzimidazole + Nicotinate D-ribonucleotide -> N1-(5-Phospho-alpha-D-ribosyl)-5,6-dimethylbenzimidazole + proton + Nicotinate | cytosol | 2.4.2.21 | BD14_RS12995 or WP_001193786.1 | -
NAPRTase | proton + Nicotinate + 5-Phospho-alpha-D-ribose 1-diphosphate -> Nicotinate D-ribonucleotide + Diphosphate | cytosol | 2.4.2.11 | BD14_RS19495 or WP_001297200.1 | -
Nicotinate D-Ribonucleotide Phosphohydrolase | Water + Nicotinate D-ribonucleotide -> Nicotinate D-ribonucleoside + hydrogenphosphate | cytosol | 3.1.3.-, 3.1.3.5 | BD14_RS22700 | -
nucleotide phosphatase | proton + Nicotinate + alpha-D-Ribose 1-phosphate <-> Nicotinate D-ribonucleoside + hydrogenphosphate | cytosol | 2.4.2.1 | BD14_RS25480 or (WP_000224877.1 or WP_000084573.1) | -
L-aspartate oxidase | L-aspartate + O2 -> Hydrogen peroxide + proton + Iminoaspartate | cytosol | 1.4.3.16 | 868185.3.3793.peg | -
NAD Kinase | ATP + Nicotinamide adenine dinucleotide -> ADP + proton + Nicotinamide adenine dinucleotide phosphate | cytosol | 2.7.1.23 | BD14_RS09585 | -
NAD kinase (dTTP) | dTTP + Nicotinamide adenine dinucleotide -> dTDP + proton + Nicotinamide adenine dinucleotide phosphate | cytosol | 2.7.1.23 | BD14_RS09585 | -
nicotinamide-nucleotide adenylyltransferase | ATP + proton + NMN -> Nicotinamide adenine dinucleotide + Diphosphate | cytosol | 2.7.7.1, 2.7.7.18 | BD14_RS25450 or BD14_RS21210 | -
NMN phosphatase | ADP + proton + NMN -> ATP + N-Ribosylnicotinamide | cytosol | 3.1.3.2 | BD14_RS25450 or BD14_RS25260 | -
Purine-Nucleoside Phosphorylase | hydrogenphosphate + N-Ribosylnicotinamide <-> proton + Nicotinamide + alpha-D-Ribose 1-phosphate | cytosol | 2.4.2.-, 2.4.2.1 | BD14_RS25480 or (WP_000224877.1 or WP_000084573.1) | -
nicotinamidase | Water + Nicotinamide -> Nicotinate + Ammonium | cytosol | 3.5.1.19 | BD14_RS14790 | -
NAD(P) transhydrogenase (B-specific) | Nicotinamide adenine dinucleotide + Nicotinamide adenine dinucleotide phosphate - reduced <-> Nicotinamide adenine dinucleotide - reduced + Nicotinamide adenine dinucleotide phosphate | cytosol | 1.6.1.1 | (WP_001120810.1 or BD14_RS02265) or BD14_RS15860 or (WP_000014036.1 or BD14_RS15865) | -

Genes: BD14_RS09785, WP_001094463.1, 868185.3.3793.peg, BD14_RS09585, 868185.3.2636.peg, WP_000970119.1, BD14_RS19495, WP_001297200.1, BD14_RS25450, BD14_RS21210, BD14_RS25260, BD14_RS14790, 868185.3.1177.peg, BD14_RS12995, WP_001193786.1, 868185.3.380.peg, BD14_RS25480, WP_000224877.1, WP_000084573.1, BD14_RS22700, 868185.3.1273.peg, WP_001120810.1, BD14_RS02265, BD14_RS15860, WP_000014036.1, BD14_RS15865